iHN637 (SBRG/bigg_models_data): Central Metabolism
Organism: an organism or community that the file does not name
8 reactions and 11 genes.

reaction | equation | compartment | EC | gene rule | PMID
acetaldehyde dehydrogenase (acetylating) | Acetyl-CoA + H+ + NADH → Acetaldehyde + CoA + NAD+ | cytosol | 1.2.1.10 | CLJU_c16510 or CLJU_c16520 or CLJU_c11960 | -
acetate kinase | Acetate + ATP ⇌ Acetyl phosphate + ADP | cytosol | 2.7.2.1, 2.7.2.15 | CLJU_c12780 | -
phosphotransacetylase | Acetyl-CoA + Phosphate ⇌ Acetyl phosphate + CoA | cytosol | 2.3.1.8 | CLJU_c12770 | -
acetaldehyde:ferredoxin oxidoreductase | Acetate + ferredoxin (reduced form 4:2) + 3 H+ → Acetaldehyde + ferredoxin (oxidized form 4:2) + H2O | cytosol | - | CLJU_c20210 or CLJU_c20110 | -
mannose-6-phosphate isomerase | D-Mannose 6-phosphate ⇌ D-Fructose 6-phosphate | cytosol | 5.3.1.8 | CLJU_c39450 | -
phosphopentomutase | alpha-D-Ribose 1-phosphate ⇌ alpha-D-Ribose 5-phosphate | cytosol | 5.4.2, 5.4.2.2, 5.4.2.7 | CLJU_c18150 | -
ribose-5-phosphate isomerase | alpha-D-Ribose 5-phosphate ⇌ D-Ribulose 5-phosphate | cytosol | 5.3.1.6 | CLJU_c02310 | -
ribulose 5-phosphate 3-epimerase | D-Ribulose 5-phosphate ⇌ D-Xylulose 5-phosphate | cytosol | 5.1.3.1 | CLJU_c12640 | -

Genes: CLJU_c16510, CLJU_c16520, CLJU_c11960, CLJU_c12780, CLJU_c20210, CLJU_c20110, CLJU_c39450, CLJU_c18150, CLJU_c12770, CLJU_c12640, CLJU_c02310